Staphylococcus aureus subsp. aureus Mu50 (ModelSEED/ProjectNotebooks): Transport
Organism: Staphylococcus aureus subsp. aureus Mu50
121 reactions and 159 genes.
The model file names no subsystems; reactions are grouped by the subsystem or pathway that their identifiers have in BiGG, VMH, KEGG or MetaCyc, so a group may be only a fragment of its pathway.

1. Putrescine-ABC transport, EC 3.6.3.31
   Putrescine [extracellular space] + H2O [cytosol] + ATP [cytosol] => H+ [cytosol] + ADP [cytosol] + Phosphate [cytosol] + Putrescine [cytosol]
   Genes: peg_1099 and peg_1102 and peg_1101 and peg_1100

2. Maltose-ABC transport, EC 3.6.3.18, 3.6.3.19, 3.A.1.1.-
   Maltose [extracellular space] + H2O [cytosol] + ATP [cytosol] => H+ [cytosol] + Maltose [cytosol] + ADP [cytosol] + Phosphate [cytosol]
   Genes: peg_213 and peg_214 and peg_215 and peg_216

3. L-Glutamine-ABC transport, EC 3.6.3.21, 7.4.2.1
   L-Glutamine [extracellular space] + H2O [cytosol] + ATP [cytosol] => H+ [cytosol] + ADP [cytosol] + Phosphate [cytosol] + L-Glutamine [cytosol]
   Genes: peg_1857

4. Choline-ABC transport
   Choline [extracellular space] + H2O [cytosol] + ATP [cytosol] => Choline [cytosol] + H+ [cytosol] + ADP [cytosol] + Phosphate [cytosol]
   Genes: peg_2445 or peg_723 or peg_2448 or peg_2447 or peg_2446 or peg_722

5. Ferrichrome ABC transport
   Ferrichrome [extracellular space] + H2O [cytosol] + ATP [cytosol] => H+ [cytosol] + Ferrichrome [cytosol] + ADP [cytosol] + Phosphate [cytosol]
   Genes: peg_2177 or peg_2176 or peg_2175 or peg_2284 or peg_734 or peg_735 or peg_648 or peg_736 or peg_1038 or peg_649 or peg_733

6. Fe(III)dicitrate-ABC transport, EC 3.6.3.34, 7.2.2.r
   Fe(III)dicitrate [extracellular space] + H2O [cytosol] + ATP [cytosol] => H+ [cytosol] + ADP [cytosol] + Phosphate [cytosol] + Fe(III)dicitrate [cytosol]
   Genes: peg_610

7. Choline ABC transport
   Choline sulfate [extracellular space] + H2O [cytosol] + ATP [cytosol] => H+ [cytosol] + ADP [cytosol] + Phosphate [cytosol] + Choline sulfate [cytosol]
   Genes: peg_2445 or peg_723 or peg_2448 or peg_2447 or peg_2446

8. Vitamin ABC transport
   H2O [cytosol] + Vitamin B12 [extracellular space] + ATP [cytosol] => Vitamin B12 [cytosol] + H+ [cytosol] + ADP [cytosol] + Phosphate [cytosol]
   Genes: peg_609

9. Thiamin-ABC transport, EC 7.6.2.p
   Thiamin [extracellular space] + H2O [cytosol] + ATP [cytosol] => H+ [cytosol] + ADP [cytosol] + Phosphate [cytosol] + Thiamin [cytosol]
   Genes: peg_1076 and peg_1075

10. L-Arabinose-ABC transport
   L-Arabinose [extracellular space] + H2O [cytosol] + ATP [cytosol] => L-Arabinose [cytosol] + H+ [cytosol] + ADP [cytosol] + Phosphate [cytosol]
   Genes: peg_213

11. Nickel-ABC transport, EC 3.6.3.24, 7.2.2.i
   H2O [cytosol] + Ni2+ [extracellular space] + ATP [cytosol] => H+ [cytosol] + ADP [cytosol] + Phosphate [cytosol] + Ni2+ [cytosol]
   Genes: peg_2698

12. Spermidine-ABC transport, EC 3.6.3.31
   Spermidine [extracellular space] + H2O [cytosol] + ATP [cytosol] => H+ [cytosol] + Spermidine [cytosol] + ADP [cytosol] + Phosphate [cytosol]
   Genes: peg_1099 and peg_1102 and peg_1101 and peg_1100

13. Carnitine-ABC transport
   Carnitine [extracellular space] + H2O [cytosol] + ATP [cytosol] => H+ [cytosol] + Carnitine [cytosol] + ADP [cytosol] + Phosphate [cytosol]
   Genes: peg_2445 or peg_723 or peg_2448 or peg_2447 or peg_2446

14. D-Methionine-ABC transport, EC 7.4.2.j
   D-Methionine [extracellular space] + H2O [cytosol] + ATP [cytosol] => H+ [cytosol] + D-Methionine [cytosol] + ADP [cytosol] + Phosphate [cytosol]
   Genes: peg_2454

15. potassium transport out via proton antiport, EC 2.A.37.-.-
   H+ [extracellular space] + K+ [cytosol] <=> H+ [cytosol] + K+ [extracellular space]
   Genes: peg_1088

16. EX_pro_L_e
   L-Proline [extracellular space] <=> L-Proline [cytosol]
   Genes: peg_573

17. Na+:proline symport
   L-Proline [extracellular space] + Na+ [extracellular space] <=> Na+ [cytosol] + L-Proline [cytosol]
   Genes: peg_1902

18. L-proline transport in via proton symport
   L-Proline [extracellular space] + H+ [extracellular space] <=> H+ [cytosol] + L-Proline [cytosol]
   Genes: peg_573

19. Orthophosphate-ABC transport, EC 3.6.3.27, 3.A.1.7.-, 7.3.2.1
   H2O [cytosol] + Phosphate [extracellular space] + ATP [cytosol] <=> H+ [cytosol] + ADP [cytosol] + 2 Phosphate [cytosol]
   Genes: peg_1389 and peg_1388 and peg_1386

20. L-Glutamate-ABC transport, EC 3.6.3.21
   L-Glutamate [extracellular space] + H2O [cytosol] + ATP [cytosol] => L-Glutamate [cytosol] + H+ [cytosol] + ADP [cytosol] + Phosphate [cytosol]
   Genes: peg_2785

21. GLUt4i
   L-Glutamate [extracellular space] + Na+ [extracellular space] <=> L-Glutamate [cytosol] + Na+ [cytosol]
   Genes: peg_2384 or peg_2345 or peg_383

22. GLUt2
   L-Glutamate [extracellular space] + H+ [extracellular space] <=> L-Glutamate [cytosol] + H+ [cytosol]
   Genes: peg_2384

23. D-Glucose-ABC transport, EC 7.5.2.-
   D-Glucose [extracellular space] + H2O [cytosol] + ATP [cytosol] => H+ [cytosol] + ADP [cytosol] + Phosphate [cytosol] + D-Glucose [cytosol]
   Genes: peg_213

24. Heme-ABC transport
   H2O [cytosol] + Heme [extracellular space] + ATP [cytosol] => H+ [cytosol] + ADP [cytosol] + Phosphate [cytosol] + Heme [cytosol]
   Genes: peg_2177 or peg_2176 or peg_2175 or peg_1038

25. Manganese-ABC transport, EC 3.6.3.35, 3.A.1.15.-, 7.2.2.c
   Mn2+ [extracellular space] + H2O [cytosol] + ATP [cytosol] => H+ [cytosol] + ADP [cytosol] + Phosphate [cytosol] + Mn2+ [cytosol]
   Genes: peg_631 and peg_632 and peg_633

26. Zinc-ABC transport, EC 3.A.1.15.-, 7.2.2.s
   Zn2+ [extracellular space] + H2O [cytosol] + ATP [cytosol] => H+ [cytosol] + ADP [cytosol] + Phosphate [cytosol] + Zn2+ [cytosol]
   Genes: peg_1556 and peg_1555

27. cytochrome oxidase bo3 (ubiquinol-8: 2.5 protons)
   Ubiquinol-8 [cytosol] + 2.5 H+ [cytosol] + 0.5 O2 [cytosol] => 2.5 H+ [extracellular space] + Ubiquinone-8 [cytosol] + H2O [cytosol]
   Genes: peg_1087 or peg_684 or peg_1086 or peg_685 or peg_1059 or peg_1147 or peg_1058 or peg_1061 or peg_1060

28. hydrogenase (ubiquinone-8: 2 protons), EC 1.18.99.1
   2 H+ [cytosol] + Ubiquinone-8 [cytosol] + H2 [cytosol] => Ubiquinol-8 [cytosol] + 2 H+ [extracellular space]
   Genes: peg_1086

29. arginine/ornithine antiporter
   L-Arginine [extracellular space] + Ornithine [cytosol] <=> L-Arginine [cytosol] + Ornithine [extracellular space]
   Genes: peg_2633 or peg_1171

30. Fe3+-ABC transport, EC 3.6.3.30, 7.2.2.e
   H2O [cytosol] + fe3 [extracellular space] + ATP [cytosol] => fe3 [cytosol] + H+ [cytosol] + ADP [cytosol] + Phosphate [cytosol]
   Genes: UNIVERSAL

31. Uracil ion-coupled transport, EC 2.A.40.-.-
   H+ [extracellular space] + Uracil [extracellular space] <=> H+ [cytosol] + Uracil [cytosol]
   Genes: peg_1199

32. magnesium transport via ABC system, EC 3.6.3.2, 7.2.2.m
   Mg [extracellular space] + H2O [cytosol] + ATP [cytosol] => H+ [cytosol] + ADP [cytosol] + Mg [cytosol] + Phosphate [cytosol]
   Genes: UNIVERSAL

33. L-lactate reversible transport via proton symport
   L-Lactate [extracellular space] + H+ [extracellular space] <=> H+ [cytosol] + L-Lactate [cytosol]
   Genes: peg_110 or peg_2366

34. maltose transport via PEP:Pyr PTS
   Maltose [extracellular space] + Phosphoenolpyruvate [cytosol] <=> Pyruvate [cytosol] + maltose-6-phosphate [cytosol]
   Genes: peg_242

35. mannitol transport via PEP:Pyr PTS
   Phosphoenolpyruvate [cytosol] + D-Mannitol [extracellular space] <=> D-mannitol-1-phosphate [cytosol] + Pyruvate [cytosol]
   Genes: peg_2158 and peg_2156

36. D-mannose transport via PEP:Pyr PTS
   Phosphoenolpyruvate [cytosol] + D-Mannose [extracellular space] <=> D-mannose-6-phosphate [cytosol] + Pyruvate [cytosol]
   Genes: peg_2641

37. Glucose-phosphotransferase (PTS) system
   D-Glucose [extracellular space] + Phosphoenolpyruvate [cytosol] <=> Pyruvate [cytosol] + D-glucose-6-phosphate [cytosol]
   Genes: peg_242 or peg_1422 or peg_2538

38. sucrose transport via PEP:Pyr PTS
   Sucrose [extracellular space] + Phosphoenolpyruvate [cytosol] <=> 6-Phosphosucrose [cytosol] + Pyruvate [cytosol]
   Genes: peg_2377

39. Lactose transport via PEP:Pyr PTS
   LACT [extracellular space] + Phosphoenolpyruvate [cytosol] <=> Pyruvate [cytosol] + Lactose-6-phosphate [cytosol]
   Genes: peg_2191 and peg_2190

40. N-Acetyl-D-glucosamine transport via PEP:Pyr PTS
   N-Acetyl-D-glucosamine [extracellular space] + Phosphoenolpyruvate [cytosol] <=> Pyruvate [cytosol] + N-Acetyl-D-glucosamine 6-phosphate [cytosol]
   Genes: peg_265 or peg_1726

41. D-fructose transport via PEP:Pyr PTS
   D-Fructose [extracellular space] + Phosphoenolpyruvate [cytosol] <=> Pyruvate [cytosol] + D-fructose-1-phosphate [cytosol]
   Genes: peg_700

42. Galactitol transport via PEP:Pyr PTS
   Dulcose [extracellular space] + Phosphoenolpyruvate [cytosol] <=> Galactitol 1-phosphate [cytosol] + Pyruvate [cytosol]
   Genes: peg_245 and peg_246 and peg_247

43. trehalose transport via PEP:Pyr PTS
   TRHL [extracellular space] + Phosphoenolpyruvate [cytosol] <=> Pyruvate [cytosol] + Trehalose 6-phosphate [cytosol]
   Genes: peg_474

44. Glucose-6-phosphate transport via phosphate antiport
   D-glucose-6-phosphate [extracellular space] + 2 Phosphate [cytosol] <=> D-glucose-6-phosphate [cytosol] + 2 Phosphate [extracellular space]
   Genes: peg_221

45. Mannose-6-phosphate transport via phosphate antiport
   2 Phosphate [cytosol] + D-mannose-6-phosphate [extracellular space] <=> D-mannose-6-phosphate [cytosol] + 2 Phosphate [extracellular space]
   Genes: peg_221

46. Maltotriose transport via ABC system, EC 3.6.3.18
   Amylotriose [extracellular space] + H2O [cytosol] + ATP [cytosol] => H+ [cytosol] + Amylotriose [cytosol] + ADP [cytosol] + Phosphate [cytosol]
   Genes: peg_213 and peg_214 and peg_215 and peg_216

47. Fucose 1-phosphate transport via phosphate antiport
   L-Fucose 1-phosphate [extracellular space] + 2 Phosphate [cytosol] <=> L-Fucose 1-phosphate [cytosol] + 2 Phosphate [extracellular space]
   Genes: peg_221

48. nitrite transport in via proton symport
   H+ [extracellular space] + Nitrite [extracellular space] <=> H+ [cytosol] + Nitrite [cytosol]
   Genes: peg_2388 or peg_305 or peg_2403

49. Nitrate reductase (Menaquinol-8)
   2 H+ [cytosol] + Menaquinol 8 [cytosol] + Nitrate [cytosol] <=> Nitrite [cytosol] + 2 H+ [extracellular space] + H2O [cytosol] + Menaquinone 8 [cytosol]
   Genes: peg_2397 or peg_2396 or peg_2395 or peg_2394 or peg_2400

50. Nitrate reductase (Ubiquinol-8), EC 1.7.99.4
   Ubiquinol-8 [cytosol] + 2 H+ [cytosol] + Nitrate [cytosol] <=> Nitrite [cytosol] + 2 H+ [extracellular space] + Ubiquinone-8 [cytosol] + H2O [cytosol]
   Genes: peg_2397 and peg_2396 and peg_2395 and peg_2394

51. nitrate transport in via proton symport
   H+ [extracellular space] + Nitrate [extracellular space] <=> H+ [cytosol] + Nitrate [cytosol]
   Genes: peg_2388

52. L-methionine R-oxide transport via ABC system
   L-methionine R-oxide [extracellular space] + H2O [cytosol] + ATP [cytosol] => H+ [cytosol] + ADP [cytosol] + Phosphate [cytosol] + L-methionine R-oxide [cytosol]
   Genes: peg_2454

53. magnesium transport in/out via permease (no H+), EC 1.A.35.-.-
   Mg [extracellular space] => Mg [cytosol]
   Genes: peg_2376 or peg_2347 or peg_1009

54. L-methionine S-oxide transport via ABC system
   H2O [cytosol] + L-Methionine S-oxide [extracellular space] + ATP [cytosol] => H+ [cytosol] + ADP [cytosol] + Phosphate [cytosol] + L-Methionine S-oxide [cytosol]
   Genes: peg_2454

55. manganese transport in via proton symport, EC 2.A.55.-.-
   H+ [extracellular space] + Mn2+ [extracellular space] => H+ [cytosol] + Mn2+ [cytosol]
   Genes: peg_1105

56. Cob(1)alamin transport via ABC system, EC 3.6.3.33
   Cbl [extracellular space] + H2O [cytosol] + ATP [cytosol] => H+ [cytosol] + ADP [cytosol] + Phosphate [cytosol] + Cbl [cytosol]
   Genes: peg_609

57. maltohexaose transport via ABC system
   Maltohexaose [extracellular space] + H2O [cytosol] + ATP [cytosol] => H+ [cytosol] + Maltohexaose [cytosol] + ADP [cytosol] + Phosphate [cytosol]
   Genes: peg_213 and peg_214 and peg_215 and peg_216

58. Potassium ABC transporter, EC 3.6.3.10, 3.6.3.12, 7.2.2.d
   H2O [cytosol] + K+ [extracellular space] + ATP [cytosol] => H+ [cytosol] + ADP [cytosol] + Phosphate [cytosol] + K+ [cytosol]
   Genes: peg_2077 or peg_2076 or peg_2075 or peg_74 or peg_73 or peg_72

59. Hypoxanthine ion-coupled transport
   H+ [extracellular space] + HYXN [extracellular space] <=> H+ [cytosol] + HYXN [cytosol]
   Genes: peg_2253

60. Xanthine ion-coupled transport, EC 2.A.40.-.-
   XAN [extracellular space] + H+ [extracellular space] <=> H+ [cytosol] + XAN [cytosol]
   Genes: peg_389

61. Proton sodium antiport
   H+ [cytosol] + Na+ [extracellular space] <=> Na+ [cytosol] + H+ [extracellular space]
   Genes: peg_2301 or peg_624 or peg_625 or peg_626 or peg_627 or peg_946 or peg_950 or peg_621 or peg_951 or peg_952 or peg_623 or peg_628 or peg_947 or peg_629 or peg_948 or peg_949 or peg_2439

62. Potassium uptake, EC 1.A.1.-.-
   K+ [extracellular space] <=> K+ [cytosol]
   Genes: peg_361

63. Biotin ABC transporter
   BIOT [extracellular space] + H2O [cytosol] + ATP [cytosol] => BIOT [cytosol] + H+ [cytosol] + ADP [cytosol] + Phosphate [cytosol]
   Genes: peg_2282

64. CO2 transport via diffusion
   CO2 [extracellular space] <=> CO2 [cytosol]
   Genes: none (spontaneous)

65. O2 transport via diffusion
   O2 [extracellular space] <=> O2 [cytosol]
   Genes: none (spontaneous)

66. L-Methionine ABC transport, EC 3.6.3.22
   H2O [cytosol] + L-Methionine [extracellular space] + ATP [cytosol] => H+ [cytosol] + L-Methionine [cytosol] + ADP [cytosol] + Phosphate [cytosol]
   Genes: peg_2454

67. Sodium-alaninie symporter
   L-Alanine [extracellular space] + Na+ [extracellular space] <=> Na+ [cytosol] + L-Alanine [cytosol]
   Genes: peg_2803

68. cytochrome oxidase bd (menaquinol-8: 2 protons)
   2 H+ [cytosol] + 0.5 O2 [cytosol] + Menaquinol 8 [cytosol] => 2 H+ [extracellular space] + H2O [cytosol] + Menaquinone 8 [cytosol]
   Genes: peg_1087 or peg_1086 or peg_1147

69. D-serine transport in/out via proton symport, EC 2.A.3.1.-
   D-Serine [extracellular space] + H+ [extracellular space] <=> H+ [cytosol] + D-Serine [cytosol]
   Genes: peg_1696 or peg_2438

70. riboflavin transport in/out via proton symport
   H+ [extracellular space] + Riboflavin [extracellular space] <=> H+ [cytosol] + Riboflavin [cytosol]
   Genes: peg_1485

71. L-valine transport in via proton symport
   H+ [extracellular space] + L-Valine [extracellular space] <=> L-Valine [cytosol] + H+ [cytosol]
   Genes: peg_186 or peg_306 or peg_1407

72. Urea transport via facilitate diffusion
   Urea [extracellular space] <=> Urea [cytosol]
   Genes: peg_2287

73. sulfate transport in via proton symport, EC 2.A.53.-.-
   H+ [extracellular space] + Sulfate [extracellular space] <=> H+ [cytosol] + Sulfate [cytosol]
   Genes: UNIVERSAL

74. FE3t4
   fe3 [extracellular space] => fe3 [cytosol]
   Genes: peg_343 and peg_2817

75. ammonium transport out via K+ antiport
   K+ [cytosol] + NH3 [extracellular space] <=> NH3 [cytosol] + K+ [extracellular space]
   Genes: peg_2043

76. Branched chain amino acid:H+ symporter (Leucine)
   H+ [extracellular space] + L-Leucine [extracellular space] <=> L-Leucine [cytosol] + H+ [cytosol]
   Genes: peg_186 or peg_306 or peg_1407

77. Branched chain amino acid:H+ symporter (Isoleucine)
   L-Isoleucine [extracellular space] + H+ [extracellular space] <=> H+ [cytosol] + L-Isoleucine [cytosol]
   Genes: peg_186 or peg_306 or peg_1407

78. Cysteine uptake, EC 3.6.3.21
   L-Cysteine [extracellular space] + H2O [cytosol] + ATP [cytosol] => H+ [cytosol] + ADP [cytosol] + Phosphate [cytosol] + L-Cysteine [cytosol]
   Genes: peg_2414

79. D-alanine transport in via proton symport, EC 2.A.3.1.-
   H+ [extracellular space] + D-Alanine [extracellular space] <=> H+ [cytosol] + D-Alanine [cytosol]
   Genes: peg_1696 or peg_2438

80. cobalt transport in/out via permease (no H+)
   Co2+ [extracellular space] => Co2+ [cytosol]
   Genes: peg_2376 or peg_2347

81. chlorideion transport out via diffusion
   Cl- [extracellular space] <=> Cl- [cytosol]
   Genes: UNIVERSAL

82. Gly-Phe ABC transporters, EC 3.A.1.5.-
   Gly-Phe [extracellular space] + H2O [cytosol] + ATP [cytosol] => ADP [cytosol] + Phosphate [cytosol] + Gly-Phe [cytosol]
   Genes: peg_990 or peg_991 or peg_992 or peg_993 or peg_987 or peg_207 or peg_988 or peg_989 or peg_994 or peg_995 or peg_237 or peg_986

83. choline transport via proton symport
   H+ [extracellular space] + Choline [extracellular space] => Choline [cytosol] + H+ [cytosol]
   Genes: peg_2615

84. Gly-Try ABC transporters, EC 3.A.1.5.-
   Gly-Tyr [extracellular space] + H2O [cytosol] + ATP [cytosol] => ADP [cytosol] + Phosphate [cytosol] + Gly-Tyr [cytosol]
   Genes: peg_990 or peg_991 or peg_992 or peg_993 or peg_987 or peg_207 or peg_988 or peg_989 or peg_994 or peg_995 or peg_237 or peg_986

85. Gly-Cys ABC transporters, EC 3.A.1.5.-
   H2O [cytosol] + Gly-Cys [extracellular space] + ATP [cytosol] => ADP [cytosol] + Phosphate [cytosol] + Gly-Cys [cytosol]
   Genes: peg_990 or peg_991 or peg_992 or peg_993 or peg_987 or peg_207 or peg_988 or peg_989 or peg_994 or peg_995 or peg_237 or peg_986

86. Gly-Leu ABC transporters, EC 3.A.1.5.-
   Gly-Leu [extracellular space] + H2O [cytosol] + ATP [cytosol] => Gly-Leu [cytosol] + ADP [cytosol] + Phosphate [cytosol]
   Genes: peg_990 or peg_991 or peg_992 or peg_993 or peg_987 or peg_207 or peg_988 or peg_989 or peg_994 or peg_995 or peg_237 or peg_986

87. L-lysine reversible transport via proton symport
   H+ [extracellular space] + L-Lysine [extracellular space] => H+ [cytosol] + L-Lysine [cytosol]
   Genes: peg_1682

88. alpha-ketoglutarate/malate transporter
   L-Malate [extracellular space] + 2-Oxoglutarate [cytosol] <=> 2-Oxoglutarate [extracellular space] + L-Malate [cytosol]
   Genes: peg_2694 and peg_2695

89. calcium transport via ABC system, EC 3.6.3.-
   Ca2+ [extracellular space] + H2O [cytosol] + ATP [cytosol] => H+ [cytosol] + Ca2+ [cytosol] + ADP [cytosol] + Phosphate [cytosol]
   Genes: GAP

90. arsenobetaine transport in via proton symport
   H+ [extracellular space] + ARSENOBETAINE [extracellular space] <=> H+ [cytosol] + ARSENOBETAINE [cytosol]
   Genes: peg_2185

91. Arsenate transporter
   Arsenate [cytosol] => Arsenate [extracellular space]
   Genes: peg_1774

92. PIt6, EC 2.A.20.-.-
   H+ [cytosol] + Phosphate [cytosol] => H+ [extracellular space] + Phosphate [extracellular space]
   Genes: peg_664

93. formate transport in via proton symport
   H+ [extracellular space] + Formate [extracellular space] <=> H+ [cytosol] + Formate [cytosol]
   Genes: peg_305 or peg_2403

94. H2Ot5
   H2O [cytosol] => H2O [extracellular space]
   Genes: none (spontaneous)

95. iron (II) transport via ABC system
   H2O [cytosol] + Fe2+ [extracellular space] + ATP [cytosol] => H+ [cytosol] + Fe2+ [cytosol] + ADP [cytosol] + Phosphate [cytosol]
   Genes: peg_2550 or peg_2583

96. glycine transport in/out via proton symport, EC 2.A.3.1.-
   H+ [extracellular space] + Glycine [extracellular space] <=> Glycine [cytosol] + H+ [cytosol]
   Genes: peg_1696 or peg_2438

97. D-gluconate transport via proton symport
   H+ [extracellular space] + GLCN [extracellular space] <=> H+ [cytosol] + GLCN [cytosol]
   Genes: peg_2505

98. glycerol-3-phosphate transport in via proton symport
   H+ [extracellular space] + Glycerol-3-phosphate [extracellular space] <=> H+ [cytosol] + Glycerol-3-phosphate [cytosol]
   Genes: peg_222 or peg_336 or peg_337

99. betaine (glycine betaine) transport in/out via proton symport, EC 2.A.1.6.-
   H+ [extracellular space] + BET [extracellular space] <=> BET [cytosol] + H+ [cytosol]
   Genes: peg_2185

100. Cobalamin uptake in via ABC transport, EC 3.6.3.33
   Vitamin B12r [extracellular space] + H2O [cytosol] + ATP [cytosol] => H+ [cytosol] + ADP [cytosol] + Phosphate [cytosol] + Vitamin B12r [cytosol]
   Genes: peg_609

101. Dipeptide transport via ABC system (ala-gln), EC 3.6.3.23, 3.A.1.5.-
   Ala-Gln [extracellular space] + H2O [cytosol] + ATP [cytosol] => H+ [cytosol] + ADP [cytosol] + Phosphate [cytosol] + Ala-Gln [cytosol]
   Genes: peg_990 or peg_991 or peg_992 or peg_993 or peg_987 or peg_207 or peg_988 or peg_989 or peg_994 or peg_995 or peg_237 or peg_986

102. Dipeptide transport via ABC system (ala-glu), EC 3.A.1.5.-
   ala-L-glu-L [extracellular space] + H2O [cytosol] + ATP [cytosol] => H+ [cytosol] + ADP [cytosol] + Phosphate [cytosol] + ala-L-glu-L [cytosol]
   Genes: peg_990 or peg_991 or peg_992 or peg_993 or peg_987 or peg_207 or peg_988 or peg_989 or peg_994 or peg_995 or peg_237 or peg_986

103. Dipeptide transport via ABC system (ala-gly), EC 3.6.3.23, 3.A.1.5.-
   L-alanylglycine [extracellular space] + H2O [cytosol] + ATP [cytosol] => H+ [cytosol] + ADP [cytosol] + Phosphate [cytosol] + L-alanylglycine [cytosol]
   Genes: peg_990 or peg_991 or peg_992 or peg_993 or peg_987 or peg_207 or peg_988 or peg_989 or peg_994 or peg_995 or peg_237 or peg_986

104. Dipeptide transport via ABC system (ala-his), EC 3.6.3.23, 3.A.1.5.-
   H2O [cytosol] + Ala-His [extracellular space] + ATP [cytosol] => H+ [cytosol] + ADP [cytosol] + Phosphate [cytosol] + Ala-His [cytosol]
   Genes: peg_990 or peg_991 or peg_992 or peg_993 or peg_987 or peg_207 or peg_988 or peg_989 or peg_994 or peg_995 or peg_237 or peg_986

105. Deoxyribose transport via ABC system, EC 3.6.3.17
   Thyminose [extracellular space] + H2O [cytosol] + ATP [cytosol] => Thyminose [cytosol] + H+ [cytosol] + ADP [cytosol] + Phosphate [cytosol]
   Genes: peg_269

106. SERt2, EC 2.A.42.-.-
   H+ [extracellular space] + L-Serine [extracellular space] <=> H+ [cytosol] + L-Serine [cytosol]
   Genes: peg_1696 or peg_2438

107. Dipeptide transport via ABC system (ala-leu), EC 3.6.3.23, 3.A.1.5.-
   H2O [cytosol] + Ala-Leu [extracellular space] + ATP [cytosol] => Ala-Leu [cytosol] + H+ [cytosol] + ADP [cytosol] + Phosphate [cytosol]
   Genes: peg_990 or peg_991 or peg_992 or peg_993 or peg_987 or peg_207 or peg_988 or peg_989 or peg_994 or peg_995 or peg_237 or peg_986

108. Dipeptide transport via ABC system (ala-thr), EC 3.A.1.5.-
   ala-L-Thr-L [extracellular space] + H2O [cytosol] + ATP [cytosol] => H+ [cytosol] + ADP [cytosol] + Phosphate [cytosol] + ala-L-Thr-L [cytosol]
   Genes: peg_990 or peg_991 or peg_992 or peg_993 or peg_987 or peg_207 or peg_988 or peg_989 or peg_994 or peg_995 or peg_237 or peg_986

109. Dipeptide transport via ABC system (gly-asn), EC 3.A.1.5.-
   H2O [cytosol] + gly-asn-L [extracellular space] + ATP [cytosol] => H+ [cytosol] + gly-asn-L [cytosol] + ADP [cytosol] + Phosphate [cytosol]
   Genes: peg_990 or peg_991 or peg_992 or peg_993 or peg_987 or peg_207 or peg_988 or peg_989 or peg_994 or peg_995 or peg_237 or peg_986

110. Dipeptide transport via ABC system (gly-gln), EC 3.6.3.23, 3.A.1.5.-
   Gly-Gln [extracellular space] + H2O [cytosol] + ATP [cytosol] => H+ [cytosol] + ADP [cytosol] + Phosphate [cytosol] + Gly-Gln [cytosol]
   Genes: peg_990 or peg_991 or peg_992 or peg_993 or peg_987 or peg_207 or peg_988 or peg_989 or peg_994 or peg_995 or peg_237 or peg_986

111. Dipeptide transport via ABC system (gly-asp), EC 3.6.3.23
   gly-asp-L [extracellular space] + H2O [cytosol] + ATP [cytosol] => gly-asp-L [cytosol] + H+ [cytosol] + ADP [cytosol] + Phosphate [cytosol]
   Genes: peg_990 or peg_991 or peg_992 or peg_993 or peg_987 or peg_207 or peg_988 or peg_989 or peg_994 or peg_995 or peg_237 or peg_986

112. Dipeptide transport via ABC system (gly-pro-L), EC 3.A.1.5.-
   gly-pro-L [extracellular space] + H2O [cytosol] + ATP [cytosol] => gly-pro-L [cytosol] + H+ [cytosol] + ADP [cytosol] + Phosphate [cytosol]
   Genes: peg_990 or peg_991 or peg_992 or peg_993 or peg_987 or peg_207 or peg_988 or peg_989 or peg_994 or peg_995 or peg_237 or peg_986

113. Dipeptide transport via ABC system (cgly), EC 3.6.3.23, 3.A.1.5.-
   H2O [cytosol] + ATP [cytosol] + Cys-Gly [extracellular space] => H+ [cytosol] + ADP [cytosol] + Phosphate [cytosol] + Cys-Gly [cytosol]
   Genes: peg_990 or peg_991 or peg_992 or peg_993 or peg_987 or peg_207 or peg_988 or peg_989 or peg_994 or peg_995 or peg_237 or peg_986

114. Dipeptide transport via ABC system (ala-asp), EC 3.6.3.23, 3.A.1.5.-
   ala-L-asp-L [extracellular space] + H2O [cytosol] + ATP [cytosol] => H+ [cytosol] + ala-L-asp-L [cytosol] + ADP [cytosol] + Phosphate [cytosol]
   Genes: peg_990 or peg_991 or peg_992 or peg_993 or peg_987 or peg_207 or peg_988 or peg_989 or peg_994 or peg_995 or peg_237 or peg_986

115. Dipeptide transport via ABC system (gly-glu)
   gly-glu-L [extracellular space] + H2O [cytosol] + ATP [cytosol] => H+ [cytosol] + ADP [cytosol] + Phosphate [cytosol] + gly-glu-L [cytosol]
   Genes: peg_990 or peg_991 or peg_992 or peg_993 or peg_987 or peg_207 or peg_988 or peg_989 or peg_994 or peg_995 or peg_237 or peg_986

116. Dipeptide transport via ABC system (gly-met), EC 3.6.3.23, 3.A.1.5.-
   Gly-Met [extracellular space] + H2O [cytosol] + ATP [cytosol] => H+ [cytosol] + ADP [cytosol] + Phosphate [cytosol] + Gly-Met [cytosol]
   Genes: peg_990 or peg_991 or peg_992 or peg_993 or peg_987 or peg_207 or peg_988 or peg_989 or peg_994 or peg_995 or peg_237 or peg_986

117. Dipeptide transport via ABC system (met-ala), EC 3.A.1.5.-
   met-L-ala-L [extracellular space] + H2O [cytosol] + ATP [cytosol] => H+ [cytosol] + ADP [cytosol] + Phosphate [cytosol] + met-L-ala-L [cytosol]
   Genes: peg_990 or peg_991 or peg_992 or peg_993 or peg_987 or peg_207 or peg_988 or peg_989 or peg_994 or peg_995 or peg_237 or peg_986

118. D-Ribose ABC transport, EC 3.6.3.17
   D-Ribose [extracellular space] + H2O [cytosol] + ATP [cytosol] => D-Ribose [cytosol] + H+ [cytosol] + ADP [cytosol] + Phosphate [cytosol]
   Genes: peg_270 and peg_269

119. D-ribose transport out via ABC system, EC 3.A.1.2.-
   D-Ribose [cytosol] + H2O [cytosol] + ATP [cytosol] => H+ [cytosol] + ADP [cytosol] + D-Ribose [extracellular space] + Phosphate [cytosol]
   Genes: peg_269

120. Copper transport via ABC system
   Cu2+ [extracellular space] + H2O [cytosol] + ATP [cytosol] => H+ [cytosol] + ADP [cytosol] + Cu2+ [cytosol] + Phosphate [cytosol]
   Genes: peg_2557

121. Copper export via ATPase, EC 3.6.3.-, 3.6.3.4, 3.A.3.-.-
   Cu2+ [cytosol] + H2O [cytosol] + ATP [cytosol] => H+ [cytosol] + ADP [cytosol] + Cu2+ [extracellular space] + Phosphate [cytosol]
   Genes: peg_2557